Reactions with no subsystem in an organism or community that the file does not name (part 2 of 6)
Subsystem of iMK_draft04 (jdtibochab/sensitivityAnalysis), a genome-scale metabolic model of an organism or community that the file does not name. It holds 582 reactions and 54 genes.

108. CDP-diacylglycerol synthase(18:2(9Z,12Z)/20:5(5Z,8Z,11Z,14Z,17Z))
   1-9,12-octadecadienoyl-2-5,8,11,14,17-eicosapentaenoyl-sn-glycerol-3-phosphate + CTP C9H12N3O14P3 + H+ => CDP-1,2-diacyl-sn-glycerol(18:2(9Z,12Z)/20:5(5Z,8Z,11Z,14Z,17Z)) + Diphosphate  (cytosol)
   Genes: CylT000196-RA
   Note: Reaction included by getModelFromHomology

109. Phospholipase D (18:2(9Z,12Z)/22:6(4Z,7Z,10Z,13Z,16Z,19Z)) (phosphatidylcholine)
   H2O + Phosphatidylcholine(18:2(9Z,12Z)/22:6(4Z,7Z,10Z,13Z,16Z,19Z)) => 1-9,12-octadecadienoyl-2-4,7,10,13,16,19-docosahexaenoyl-sn-glycerol-3-phosphate + Choline C5H14NO + H+  (cytosol)
   Genes: CylT014111-RA
   Note: Reaction included by getModelFromHomology

110. Phospholipase D (20:5(5Z,8Z,11Z,14Z,17Z)/18:2(9Z,12Z)) (phosphatidylcholine)
   H2O + Phosphatidylcholine(20:5(5Z,8Z,11Z,14Z,17Z)/18:2(9Z,12Z)) => 1-5,8,11,14,17-eicosapentaenoyl-2-9,12-octadecadienoyl-sn-glycerol-3-phosphate + Choline C5H14NO + H+  (cytosol)
   Genes: CylT014111-RA
   Note: Reaction included by getModelFromHomology

111. CDP-diacylglycerol synthase(20:5(5Z,8Z,11Z,14Z,17Z)/18:2(9Z,12Z))
   1-5,8,11,14,17-eicosapentaenoyl-2-9,12-octadecadienoyl-sn-glycerol-3-phosphate + CTP C9H12N3O14P3 + H+ => CDP-1,2-diacyl-sn-glycerol(20:5(5Z,8Z,11Z,14Z,17Z)/18:2(9Z,12Z)) + Diphosphate  (cytosol)
   Genes: CylT000196-RA
   Note: Reaction included by getModelFromHomology

112. Phospholipase A2 (20:5(5Z,8Z,11Z,14Z,17Z)/18:2(9Z,12Z)) (PA)
   1-5,8,11,14,17-eicosapentaenoyl-2-9,12-octadecadienoyl-sn-glycerol-3-phosphate + H2O => 1-(5Z,8Z,11Z,14Z,17Z)-Eicosapentaenoyl-sn-glycerol-3-phosphate + H+ + Linoleic acid (all cis C18:2) n-6  (cytosol)
   Genes: CylT002869-RA or CylT023476-RA or CylT025857-RA
   Note: Reaction included by getModelFromHomology

113. Phospholipase D (22:6(4Z,7Z,10Z,13Z,16Z,19Z)/18:2(9Z,12Z)) (phosphatidylcholine)
   H2O + Phosphatidylcholine(22:6(4Z,7Z,10Z,13Z,16Z,19Z)/18:2(9Z,12Z)) => 1-4,7,10,13,16,19-docosahexaenoyl-2-9,12-octadecadienoyl-sn-glycerol-3-phosphate + Choline C5H14NO + H+  (cytosol)
   Genes: CylT014111-RA
   Note: Reaction included by getModelFromHomology

114. Phospholipase D (14:0/18:3(6Z,9Z,12Z)) (phosphatidylcholine)
   H2O + Phosphatidylcholine(14:0/18:3(6Z,9Z,12Z)) => 1-tetradecanoyl-2-6,9,12-octadecatrienoyl-sn-glycerol-3-phosphate + Choline C5H14NO + H+  (cytosol)
   Genes: CylT014111-RA
   Note: Reaction included by getModelFromHomology

115. Phospholipase D (16:0/18:3(6Z,9Z,12Z)) (phosphatidylcholine)
   H2O + Phosphatidylcholine(16:0/18:3(6Z,9Z,12Z)) => 1-hexadecanoyl-2-6,9,12-octadecatrienoyl-sn-glycerol-3-phosphate + Choline C5H14NO + H+  (cytosol)
   Genes: CylT014111-RA
   Note: Reaction included by getModelFromHomology

116. Phospholipase D (16:1(9Z)/18:3(6Z,9Z,12Z)) (phosphatidylcholine)
   H2O + Phosphatidylcholine(16:1(9Z)/18:3(6Z,9Z,12Z)) => 1-9-hexadecenoyl-2-6,9,12-octadecatrienoyl-sn-glycerol-3-phosphate + Choline C5H14NO + H+  (cytosol)
   Genes: CylT014111-RA
   Note: Reaction included by getModelFromHomology

117. Phospholipase D (18:0/18:3(6Z,9Z,12Z)) (phosphatidylcholine)
   H2O + Phosphatidylcholine(18:0/18:3(6Z,9Z,12Z)) => 1-octadecanoyl-2-6,9,12-octadecatrienoyl-sn-glycerol-3-phosphate + Choline C5H14NO + H+  (cytosol)
   Genes: CylT014111-RA
   Note: Reaction included by getModelFromHomology

118. Phospholipase D (18:2(9Z,12Z)/18:3(6Z,9Z,12Z)) (phosphatidylcholine)
   H2O + Phosphatidylcholine(18:2(9Z,12Z)/18:3(6Z,9Z,12Z)) => 1-9,12-octadecadienoyl-2-6,9,12-octadecatrienoyl-sn-glycerol-3-phosphate + Choline C5H14NO + H+  (cytosol)
   Genes: CylT014111-RA
   Note: Reaction included by getModelFromHomology

119. Phospholipase D (18:1(9Z)/18:3(6Z,9Z,12Z)) (phosphatidylcholine)
   H2O + Phosphatidylcholine(18:1(9Z)/18:3(6Z,9Z,12Z)) => 1-9-octadecenoyl-2-6,9,12-octadecatrienoyl-sn-glycerol-3-phosphate + Choline C5H14NO + H+  (cytosol)
   Genes: CylT014111-RA
   Note: Reaction included by getModelFromHomology

120. Phospholipase D (20:5(5Z,8Z,11Z,14Z,17Z)/18:3(6Z,9Z,12Z)) (phosphatidylcholine)
   H2O + Phosphatidylcholine(20:5(5Z,8Z,11Z,14Z,17Z)/18:3(6Z,9Z,12Z)) => 1-5,8,11,14,17-eicosapentaenoyl-2-6,9,12-octadecatrienoyl-sn-glycerol-3-phosphate + Choline C5H14NO + H+  (cytosol)
   Genes: CylT014111-RA
   Note: Reaction included by getModelFromHomology

121. Phospholipase A2 (20:5(5Z,8Z,11Z,14Z,17Z)/18:3(6Z,9Z,12Z)) (PA)
   1-5,8,11,14,17-eicosapentaenoyl-2-6,9,12-octadecatrienoyl-sn-glycerol-3-phosphate + H2O => 1-(5Z,8Z,11Z,14Z,17Z)-Eicosapentaenoyl-sn-glycerol-3-phosphate + Gamma-linolenic acid + H+  (cytosol)
   Genes: CylT002869-RA or CylT023476-RA or CylT025857-RA
   Note: Reaction included by getModelFromHomology

122. Phospholipase D (22:6(4Z,7Z,10Z,13Z,16Z,19Z)/18:3(6Z,9Z,12Z)) (phosphatidylcholine)
   H2O + Phosphatidylcholine(22:6(4Z,7Z,10Z,13Z,16Z,19Z)/18:3(6Z,9Z,12Z)) => 1-4,7,10,13,16,19-docosahexaenoyl-2-6,9,12-octadecatrienoyl-sn-glycerol-3-phosphate + Choline C5H14NO + H+  (cytosol)
   Genes: CylT014111-RA
   Note: Reaction included by getModelFromHomology

123. Phospholipase D (14:0/18:3(9Z,12Z,15Z)) (phosphatidylcholine)
   H2O + Phosphatidylcholine(14:0/18:3(9Z,12Z,15Z)) => 1-tetradecanoyl-2-9,12,15-octadecatrienoyl-sn-glycerol-3-phosphate + Choline C5H14NO + H+  (cytosol)
   Genes: CylT014111-RA
   Note: Reaction included by getModelFromHomology

124. Phospholipase D (16:0/18:3(9Z,12Z,15Z)) (phosphatidylcholine)
   H2O + Phosphatidylcholine(16:0/18:3(9Z,12Z,15Z)) => 1-hexadecanoyl-2-9,12,15-octadecatrienoyl-sn-glycerol-3-phosphate + Choline C5H14NO + H+  (cytosol)
   Genes: CylT014111-RA
   Note: Reaction included by getModelFromHomology

125. Phospholipase D (16:1(9Z)/18:3(9Z,12Z,15Z)) (phosphatidylcholine)
   H2O + Phosphatidylcholine(16:1(9Z)/18:3(9Z,12Z,15Z)) => 1-9-hexadecenoyl-2-9,12,15-octadecatrienoyl-sn-glycerol-3-phosphate + Choline C5H14NO + H+  (cytosol)
   Genes: CylT014111-RA
   Note: Reaction included by getModelFromHomology

126. Phospholipase D (18:0/18:3(9Z,12Z,15Z)) (phosphatidylcholine)
   H2O + Phosphatidylcholine(18:0/18:3(9Z,12Z,15Z)) => 1-octadecanoyl-2-9,12,15-octadecatrienoyl-sn-glycerol-3-phosphate + Choline C5H14NO + H+  (cytosol)
   Genes: CylT014111-RA
   Note: Reaction included by getModelFromHomology

127. Phospholipase D (18:2(9Z,12Z)/18:3(9Z,12Z,15Z)) (phosphatidylcholine)
   H2O + Phosphatidylcholine(18:2(9Z,12Z)/18:3(9Z,12Z,15Z)) => 1-9,12-octadecadienoyl-2-9,12,15-octadecatrienoyl-sn-glycerol-3-phosphate + Choline C5H14NO + H+  (cytosol)
   Genes: CylT014111-RA
   Note: Reaction included by getModelFromHomology

128. Phospholipase D (18:1(9Z)/18:3(9Z,12Z,15Z)) (phosphatidylcholine)
   H2O + Phosphatidylcholine(18:1(9Z)/18:3(9Z,12Z,15Z)) => 1-9-octadecenoyl-2-9,12,15-octadecatrienoyl-sn-glycerol-3-phosphate + Choline C5H14NO + H+  (cytosol)
   Genes: CylT014111-RA
   Note: Reaction included by getModelFromHomology

129. Phospholipase D (20:5(5Z,8Z,11Z,14Z,17Z)/18:3(9Z,12Z,15Z)) (phosphatidylcholine)
   H2O + Phosphatidylcholine(20:5(5Z,8Z,11Z,14Z,17Z)/18:3(9Z,12Z,15Z)) => 1-5,8,11,14,17-eicosapentaenoyl-2-9,12,15-octadecatrienoyl-sn-glycerol-3-phosphate + Choline C5H14NO + H+  (cytosol)
   Genes: CylT014111-RA
   Note: Reaction included by getModelFromHomology

130. Phospholipase A2 (20:5(5Z,8Z,11Z,14Z,17Z)/18:3(9Z,12Z,15Z)) (PA)
   1-5,8,11,14,17-eicosapentaenoyl-2-9,12,15-octadecatrienoyl-sn-glycerol-3-phosphate + H2O => 1-(5Z,8Z,11Z,14Z,17Z)-Eicosapentaenoyl-sn-glycerol-3-phosphate + Alpha-Linolenic acid, C18:3, n-3 + H+  (cytosol)
   Genes: CylT002869-RA or CylT023476-RA or CylT025857-RA
   Note: Reaction included by getModelFromHomology

131. Phospholipase D (22:6(4Z,7Z,10Z,13Z,16Z,19Z)/18:3(9Z,12Z,15Z)) (phosphatidylcholine)
   H2O + Phosphatidylcholine(22:6(4Z,7Z,10Z,13Z,16Z,19Z)/18:3(9Z,12Z,15Z)) => 1-4,7,10,13,16,19-docosahexaenoyl-2-9,12,15-octadecatrienoyl-sn-glycerol-3-phosphate + Choline C5H14NO + H+  (cytosol)
   Genes: CylT014111-RA
   Note: Reaction included by getModelFromHomology

132. Phospholipase D (14:0/20:4(5Z,8Z,11Z,14Z)) (phosphatidylcholine)
   H2O + Phosphatidylcholine(14:0/20:4(5Z,8Z,11Z,14Z)) => 1-tetradecanoyl-2-5,8,11,14-eicosatetraenoyl-sn-glycerol-3-phosphate + Choline C5H14NO + H+  (cytosol)
   Genes: CylT014111-RA
   Note: Reaction included by getModelFromHomology

133. Phospholipase D (16:0/20:4(5Z,8Z,11Z,14Z)) (phosphatidylcholine)
   H2O + Phosphatidylcholine(16:0/20:4(5Z,8Z,11Z,14Z)) => 1-hexadecanoyl-2-5,8,11,14-eicosatetraenoyl-sn-glycerol-3-phosphate + Choline C5H14NO + H+  (cytosol)
   Genes: CylT014111-RA
   Note: Reaction included by getModelFromHomology

134. Phospholipase D (16:1(9Z)/20:4(5Z,8Z,11Z,14Z)) (phosphatidylcholine)
   H2O + Phosphatidylcholine(16:1(9Z)/20:4(5Z,8Z,11Z,14Z)) => 1-9-hexadecenoyl-2-5,8,11,14-eicosatetraenoyl-sn-glycerol-3-phosphate + Choline C5H14NO + H+  (cytosol)
   Genes: CylT014111-RA
   Note: Reaction included by getModelFromHomology

135. Phospholipase D (18:0/20:4(5Z,8Z,11Z,14Z)) (phosphatidylcholine)
   H2O + Phosphatidylcholine(18:0/20:4(5Z,8Z,11Z,14Z)) => 1-octadecanoyl-2-5,8,11,14-eicosatetraenoyl-sn-glycerol-3-phosphate + Choline C5H14NO + H+  (cytosol)
   Genes: CylT014111-RA
   Note: Reaction included by getModelFromHomology

136. Phospholipase D (18:2(9Z,12Z)/20:4(5Z,8Z,11Z,14Z)) (phosphatidylcholine)
   H2O + Phosphatidylcholine(18:2(9Z,12Z)/20:4(5Z,8Z,11Z,14Z)) => 1-9,12-octadecadienoyl-2-5,8,11,14-eicosatetraenoyl-sn-glycerol-3-phosphate + Choline C5H14NO + H+  (cytosol)
   Genes: CylT014111-RA
   Note: Reaction included by getModelFromHomology

137. Phospholipase D (18:1(9Z)/20:4(5Z,8Z,11Z,14Z)) (phosphatidylcholine)
   H2O + Phosphatidylcholine(18:1(9Z)/20:4(5Z,8Z,11Z,14Z)) => 1-9-octadecenoyl-2-5,8,11,14-eicosatetraenoyl-sn-glycerol-3-phosphate + Choline C5H14NO + H+  (cytosol)
   Genes: CylT014111-RA
   Note: Reaction included by getModelFromHomology

138. Phospholipase D (20:5(5Z,8Z,11Z,14Z,17Z)/20:4(5Z,8Z,11Z,14Z)) (phosphatidylcholine)
   H2O + Phosphatidylcholine(20:5(5Z,8Z,11Z,14Z,17Z)/20:4(5Z,8Z,11Z,14Z)) => 1-5,8,11,14,17-eicosapentaenoyl-2-5,8,11,14-eicosatetraenoyl-sn-glycerol-3-phosphate + Choline C5H14NO + H+  (cytosol)
   Genes: CylT014111-RA
   Note: Reaction included by getModelFromHomology

139. Phospholipase A2 (20:5(5Z,8Z,11Z,14Z,17Z)/20:4(5Z,8Z,11Z,14Z)) (PA)
   1-5,8,11,14,17-eicosapentaenoyl-2-5,8,11,14-eicosatetraenoyl-sn-glycerol-3-phosphate + H2O => 1-(5Z,8Z,11Z,14Z,17Z)-Eicosapentaenoyl-sn-glycerol-3-phosphate + Arachidonic acid + H+  (cytosol)
   Genes: CylT002869-RA or CylT023476-RA or CylT025857-RA
   Note: Reaction included by getModelFromHomology

140. Phospholipase D (22:6(4Z,7Z,10Z,13Z,16Z,19Z)/20:4(5Z,8Z,11Z,14Z)) (phosphatidylcholine)
   H2O + Phosphatidylcholine(22:6(4Z,7Z,10Z,13Z,16Z,19Z)/20:4(5Z,8Z,11Z,14Z)) => 1-4,7,10,13,16,19-docosahexaenoyl-2-5,8,11,14-eicosatetraenoyl-sn-glycerol-3-phosphate + Choline C5H14NO + H+  (cytosol)
   Genes: CylT014111-RA
   Note: Reaction included by getModelFromHomology

141. Phospholipase D (14:0/14:0) (phosphatidylethanolamine)
   H2O + Phosphatidylethanolamine (ditetradecanoyl, n-C14:0) => 1,2-ditetradecanoyl-sn-glycerol 3-phosphate + Ethanolamine + H+  (cytosol)
   Genes: CylT014111-RA
   Note: Reaction included by getModelFromHomology

142. Phospholipase D (14:0/16:0) (phosphatidylethanolamine)
   H2O + Phosphatidylethanolamine(14:0/16:0) => 1-tetradecanoyl-2-hexadecanoyl-sn-glycerol-3-phosphate + Ethanolamine + H+  (cytosol)
   Genes: CylT014111-RA
   Note: Reaction included by getModelFromHomology

143. Phospholipase D (14:0/16:1(9Z)) (phosphatidylethanolamine)
   H2O + Phosphatidylethanolamine(14:0/16:1(9Z)) => 1-tetradecanoyl-2-9-hexadecenoyl-sn-glycerol-3-phosphate + Ethanolamine + H+  (cytosol)
   Genes: CylT014111-RA
   Note: Reaction included by getModelFromHomology

144. Phospholipase D (14:0/18:0) (phosphatidylethanolamine)
   H2O + Phosphatidylethanolamine(14:0/18:0) => 1-tetradecanoyl-2-octadecanoyl-sn-glycerol-3-phosphate + Ethanolamine + H+  (cytosol)
   Genes: CylT014111-RA
   Note: Reaction included by getModelFromHomology

145. Phospholipase D (14:0/18:1(9Z)) (phosphatidylethanolamine)
   H2O + Phosphatidylethanolamine(14:0/18:1(9Z)) => 1-tetradecanoyl-2-9-octadecenoyl-sn-glycerol-3-phosphate + Ethanolamine + H+  (cytosol)
   Genes: CylT014111-RA
   Note: Reaction included by getModelFromHomology

146. Phospholipase D (14:0/20:5(5Z,8Z,11Z,14Z,17Z)) (phosphatidylethanolamine)
   H2O + Phosphatidylethanolamine(14:0/20:5(5Z,8Z,11Z,14Z,17Z)) => 1-tetradecanoyl-2-5,8,11,14,17-eicosapentaenoyl-sn-glycerol-3-phosphate + Ethanolamine + H+  (cytosol)
   Genes: CylT014111-RA
   Note: Reaction included by getModelFromHomology

147. Phospholipase D (14:0/22:6(4Z,7Z,10Z,13Z,16Z,19Z)) (phosphatidylethanolamine)
   H2O + Phosphatidylethanolamine(14:0/22:6(4Z,7Z,10Z,13Z,16Z,19Z)) => 1-tetradecanoyl-2-4,7,10,13,16,19-docosahexaenoyl-sn-glycerol-3-phosphate + Ethanolamine + H+  (cytosol)
   Genes: CylT014111-RA
   Note: Reaction included by getModelFromHomology

148. Phospholipase D (16:0/14:0) (phosphatidylethanolamine)
   H2O + Phosphatidylethanolamine(16:0/14:0) => 1-hexadecanoyl-2-tetradecanoyl-sn-glycerol-3-phosphate + Ethanolamine + H+  (cytosol)
   Genes: CylT014111-RA
   Note: Reaction included by getModelFromHomology

149. Phospholipase D (16:0/16:0) (phosphatidylethanolamine)
   H2O + Phosphatidylethanolamine (dihexadecanoyl, n-C16:0) => 1,2-dihexadecanoyl-sn-glycerol 3-phosphate + Ethanolamine + H+  (cytosol)
   Genes: CylT014111-RA
   Note: Reaction included by getModelFromHomology

150. Phospholipase D (16:0/16:1(9Z)) (phosphatidylethanolamine)
   H2O + Phosphatidylethanolamine(16:0/16:1(9Z)) => 1-hexadecanoyl-2-9-hexadecenoyl-sn-glycerol-3-phosphate + Ethanolamine + H+  (cytosol)
   Genes: CylT014111-RA
   Note: Reaction included by getModelFromHomology

151. Phospholipase D (16:0/18:0) (phosphatidylethanolamine)
   H2O + Phosphatidylethanolamine(16:0/18:0) => 1-hexadecanoyl-2-octadecanoyl-sn-glycerol-3-phosphate + Ethanolamine + H+  (cytosol)
   Genes: CylT014111-RA
   Note: Reaction included by getModelFromHomology

152. Phospholipase D (16:0/18:1(9Z)) (phosphatidylethanolamine)
   H2O + Phosphatidylethanolamine(16:0/18:1(9Z)) => 1-hexadecanoyl,2-(9Z)-octadecenoyl-sn-glycerol 3-phosphate + Ethanolamine + H+  (cytosol)
   Genes: CylT014111-RA
   Note: Reaction included by getModelFromHomology

153. Phospholipase D (16:0/20:5(5Z,8Z,11Z,14Z,17Z)) (phosphatidylethanolamine)
   H2O + Phosphatidylethanolamine(16:0/20:5(5Z,8Z,11Z,14Z,17Z)) => 1-hexadecanoyl-2-5,8,11,14,17-eicosapentaenoyl-sn-glycerol-3-phosphate + Ethanolamine + H+  (cytosol)
   Genes: CylT014111-RA
   Note: Reaction included by getModelFromHomology

154. Phospholipase D (16:0/22:6(4Z,7Z,10Z,13Z,16Z,19Z)) (phosphatidylethanolamine)
   H2O + Phosphatidylethanolamine(16:0/22:6(4Z,7Z,10Z,13Z,16Z,19Z)) => 1-hexadecanoyl-2-4,7,10,13,16,19-docosahexaenoyl-sn-glycerol-3-phosphate + Ethanolamine + H+  (cytosol)
   Genes: CylT014111-RA
   Note: Reaction included by getModelFromHomology

155. Phospholipase D (16:1(9Z)/14:0) (phosphatidylethanolamine)
   H2O + Phosphatidylethanolamine(16:1(9Z)/14:0) => 1-9-hexadecenoyl-2-tetradecanoyl-sn-glycerol-3-phosphate + Ethanolamine + H+  (cytosol)
   Genes: CylT014111-RA
   Note: Reaction included by getModelFromHomology

156. Phospholipase D (16:1(9Z)/16:0) (phosphatidylethanolamine)
   H2O + Phosphatidylethanolamine(16:1(9Z)/16:0) => 1-9-Hexadecenoyl-2-Hexadecanoyl-sn-glycerol-3-phosphate + Ethanolamine + H+  (cytosol)
   Genes: CylT014111-RA
   Note: Reaction included by getModelFromHomology

157. Phospholipase D (16:1(9Z)/16:1(9Z)) (phosphatidylethanolamine)
   H2O + Phosphatidylethanolamine (dihexadec-9enoyl, n-C16:1) => 1,2-dihexadec-9-enoyl-sn-glycerol 3-phosphate + Ethanolamine + H+  (cytosol)
   Genes: CylT014111-RA
   Note: Reaction included by getModelFromHomology

158. Phospholipase D (16:1(9Z)/18:0) (phosphatidylethanolamine)
   H2O + Phosphatidylethanolamine(16:1(9Z)/18:0) => 1-9-hexadecenoyl-2-octadecanoyl-sn-glycerol-3-phosphate + Ethanolamine + H+  (cytosol)
   Genes: CylT014111-RA
   Note: Reaction included by getModelFromHomology

159. Phospholipase D (16:1(9Z)/18:1(9Z)) (phosphatidylethanolamine)
   H2O + Phosphatidylethanolamine(16:1(9Z)/18:1(9Z)) => 1-9-hexadecenoyl-2-9-octadecenoyl-sn-glycerol-3-phosphate + Ethanolamine + H+  (cytosol)
   Genes: CylT014111-RA
   Note: Reaction included by getModelFromHomology

160. Phospholipase D (16:1(9Z)/20:5(5Z,8Z,11Z,14Z,17Z)) (phosphatidylethanolamine)
   H2O + Phosphatidylethanolamine(16:1(9Z)/20:5(5Z,8Z,11Z,14Z,17Z)) => 1-9-hexadecenoyl-2-5,8,11,14,17-eicosapentaenoyl-sn-glycerol-3-phosphate + Ethanolamine + H+  (cytosol)
   Genes: CylT014111-RA
   Note: Reaction included by getModelFromHomology

161. Phospholipase D (16:1(9Z)/22:6(4Z,7Z,10Z,13Z,16Z,19Z)) (phosphatidylethanolamine)
   H2O + Phosphatidylethanolamine(16:1(9Z)/22:6(4Z,7Z,10Z,13Z,16Z,19Z)) => 1-9-hexadecenoyl-2-4,7,10,13,16,19-docosahexaenoyl-sn-glycerol-3-phosphate + Ethanolamine + H+  (cytosol)
   Genes: CylT014111-RA
   Note: Reaction included by getModelFromHomology

162. Phospholipase D (18:0/14:0) (phosphatidylethanolamine)
   H2O + Phosphatidylethanolamine(18:0/14:0) => 1-octadecanoyl-2-tetradecanoyl-sn-glycerol-3-phosphate + Ethanolamine + H+  (cytosol)
   Genes: CylT014111-RA
   Note: Reaction included by getModelFromHomology

163. Phospholipase D (18:0/16:0) (phosphatidylethanolamine)
   H2O + Phosphatidylethanolamine(18:0/16:0) => 1-octadecanoyl-2-hexadecanoyl-sn-glycerol-3-phosphate + Ethanolamine + H+  (cytosol)
   Genes: CylT014111-RA
   Note: Reaction included by getModelFromHomology

164. Phospholipase D (18:0/16:1(9Z)) (phosphatidylethanolamine)
   H2O + Phosphatidylethanolamine(18:0/16:1(9Z)) => 1-octadecanoyl-2-9-hexadecenoyl-sn-glycerol-3-phosphate + Ethanolamine + H+  (cytosol)
   Genes: CylT014111-RA
   Note: Reaction included by getModelFromHomology

165. Phospholipase D (18:0/18:0) (phosphatidylethanolamine)
   H2O + Phosphatidylethanolamine (dioctadecanoyl, n-C18:0) => 1,2-dioctadecanoyl-sn-glycerol 3-phosphate + Ethanolamine + H+  (cytosol)
   Genes: CylT014111-RA
   Note: Reaction included by getModelFromHomology

166. Phospholipase D (18:0/20:5(5Z,8Z,11Z,14Z,17Z)) (phosphatidylethanolamine)
   H2O + Phosphatidylethanolamine(18:0/20:5(5Z,8Z,11Z,14Z,17Z)) => 1-octadecanoyl-2-5,8,11,14,17-eicosapentaenoyl-sn-glycerol-3-phosphate + Ethanolamine + H+  (cytosol)
   Genes: CylT014111-RA
   Note: Reaction included by getModelFromHomology

167. Phospholipase D (18:0/22:6(4Z,7Z,10Z,13Z,16Z,19Z)) (phosphatidylethanolamine)
   H2O + Phosphatidylethanolamine(18:0/22:6(4Z,7Z,10Z,13Z,16Z,19Z)) => 1-octadecanoyl-2-4,7,10,13,16,19-docosahexaenoyl-sn-glycerol-3-phosphate + Ethanolamine + H+  (cytosol)
   Genes: CylT014111-RA
   Note: Reaction included by getModelFromHomology

168. Phospholipase D (18:1(9Z)/14:0) (phosphatidylethanolamine)
   H2O + Phosphatidylethanolamine(18:1(9Z)/14:0) => 1-9-octadecenoyl-2-tetradecanoyl-sn-glycerol-3-phosphate + Ethanolamine + H+  (cytosol)
   Genes: CylT014111-RA
   Note: Reaction included by getModelFromHomology

169. Phospholipase D (18:1(9Z)/16:0) (phosphatidylethanolamine)
   H2O + Phosphatidylethanolamine(18:1(9Z)/16:0) => 1-(9Z)-octadecenoyl,2-hexadecanoyl-sn-glycerol 3-phosphate + Ethanolamine + H+  (cytosol)
   Genes: CylT014111-RA
   Note: Reaction included by getModelFromHomology

170. Phospholipase D (18:1(9Z)/16:1(9Z)) (phosphatidylethanolamine)
   H2O + Phosphatidylethanolamine(18:1(9Z)/16:1(9Z)) => 1-(9Z)-octadecenoyl,2-(9Z)-hexadecenoyl-sn-glycerol 3-phosphate + Ethanolamine + H+  (cytosol)
   Genes: CylT014111-RA
   Note: Reaction included by getModelFromHomology

171. Phospholipase D (18:1(9Z)/18:0) (phosphatidylethanolamine)
   H2O + Phosphatidylethanolamine(18:1(9Z)/18:0) => 1-9-octadecenoyl-2-octadecanoyl-sn-glycerol-3-phosphate + Ethanolamine + H+  (cytosol)
   Genes: CylT014111-RA
   Note: Reaction included by getModelFromHomology

172. Phospholipase D (18:1(9Z)/18:1(9Z)) (phosphatidylethanolamine)
   H2O + Phosphatidylethanolamine(18:1(9Z)/18:1(9Z)) => 1,2-dioctadec-9-enoyl-sn-glycerol 3-phosphate + Ethanolamine + H+  (cytosol)
   Genes: CylT014111-RA
   Note: Reaction included by getModelFromHomology

173. Phospholipase D (18:1(9Z)/20:5(5Z,8Z,11Z,14Z,17Z)) (phosphatidylethanolamine)
   H2O + Phosphatidylethanolamine(18:1(9Z)/20:5(5Z,8Z,11Z,14Z,17Z)) => 1-9-octadecenoyl-2-5,8,11,14,17-eicosapentaenoyl-sn-glycerol-3-phosphate + Ethanolamine + H+  (cytosol)
   Genes: CylT014111-RA
   Note: Reaction included by getModelFromHomology

174. Phospholipase D (18:1(9Z)/22:6(4Z,7Z,10Z,13Z,16Z,19Z)) (phosphatidylethanolamine)
   H2O + Phosphatidylethanolamine(18:1(9Z)/22:6(4Z,7Z,10Z,13Z,16Z,19Z)) => 1-9-octadecenoyl-2-4,7,10,13,16,19-docosahexaenoyl-sn-glycerol-3-phosphate + Ethanolamine + H+  (cytosol)
   Genes: CylT014111-RA
   Note: Reaction included by getModelFromHomology

175. Phospholipase D (20:5(5Z,8Z,11Z,14Z,17Z)/14:0) (phosphatidylethanolamine)
   H2O + Phosphatidylethanolamine(20:5(5Z,8Z,11Z,14Z,17Z)/14:0) => 1-5,8,11,14,17-eicosapentaenoyl-2-tetradecanoyl-sn-glycerol-3-phosphate + Ethanolamine + H+  (cytosol)
   Genes: CylT014111-RA
   Note: Reaction included by getModelFromHomology

176. Phospholipase D (20:5(5Z,8Z,11Z,14Z,17Z)/16:0) (phosphatidylethanolamine)
   H2O + Phosphatidylethanolamine(20:5(5Z,8Z,11Z,14Z,17Z)/16:0) => 1-5,8,11,14,17-eicosapentaenoyl-2-hexadecanoyl-sn-glycerol-3-phosphate + Ethanolamine + H+  (cytosol)
   Genes: CylT014111-RA
   Note: Reaction included by getModelFromHomology

177. Phospholipase D (20:5(5Z,8Z,11Z,14Z,17Z)/16:1(9Z)) (phosphatidylethanolamine)
   H2O + Phosphatidylethanolamine(20:5(5Z,8Z,11Z,14Z,17Z)/16:1(9Z)) => 1-5,8,11,14,17-eicosapentaenoyl-2-9-hexadecenoyl-sn-glycerol-3-phosphate + Ethanolamine + H+  (cytosol)
   Genes: CylT014111-RA
   Note: Reaction included by getModelFromHomology

178. Phospholipase D (20:5(5Z,8Z,11Z,14Z,17Z)/18:0) (phosphatidylethanolamine)
   H2O + Phosphatidylethanolamine(20:5(5Z,8Z,11Z,14Z,17Z)/18:0) => 1-5,8,11,14,17-eicosapentaenoyl-2-octadecanoyl-sn-glycerol-3-phosphate + Ethanolamine + H+  (cytosol)
   Genes: CylT014111-RA
   Note: Reaction included by getModelFromHomology

179. Phospholipase D (20:5(5Z,8Z,11Z,14Z,17Z)/18:1(9Z)) (phosphatidylethanolamine)
   H2O + Phosphatidylethanolamine(20:5(5Z,8Z,11Z,14Z,17Z)/18:1(9Z)) => 1-5,8,11,14,17-eicosapentaenoyl-2-9-octadecenoyl-sn-glycerol-3-phosphate + Ethanolamine + H+  (cytosol)
   Genes: CylT014111-RA
   Note: Reaction included by getModelFromHomology

180. Phospholipase D (20:5(5Z,8Z,11Z,14Z,17Z)/20:5(5Z,8Z,11Z,14Z,17Z)) (phosphatidylethanolamine)
   H2O + Phosphatidylethanolamine(20:5(5Z,8Z,11Z,14Z,17Z)/20:5(5Z,8Z,11Z,14Z,17Z)) => 1-5,8,11,14,17-eicosapentaenoyl-2-5,8,11,14,17-eicosapentaenoyl-sn-glycerol-3-phosphate + Ethanolamine + H+  (cytosol)
   Genes: CylT014111-RA
   Note: Reaction included by getModelFromHomology

181. Phospholipase D (20:5(5Z,8Z,11Z,14Z,17Z)/22:6(4Z,7Z,10Z,13Z,16Z,19Z)) (phosphatidylethanolamine)
   H2O + Phosphatidylethanolamine(20:5(5Z,8Z,11Z,14Z,17Z)/22:6(4Z,7Z,10Z,13Z,16Z,19Z)) => 1-5,8,11,14,17-eicosapentaenoyl-2-4,7,10,13,16,19-docosahexaenoyl-sn-glycerol-3-phosphate + Ethanolamine + H+  (cytosol)
   Genes: CylT014111-RA
   Note: Reaction included by getModelFromHomology

182. Phospholipase D (22:6(4Z,7Z,10Z,13Z,16Z,19Z)/14:0) (phosphatidylethanolamine)
   H2O + Phosphatidylethanolamine(22:6(4Z,7Z,10Z,13Z,16Z,19Z)/14:0) => 1-4,7,10,13,16,19-docosahexaenoyl-2-tetradecanoyl-sn-glycerol-3-phosphate + Ethanolamine + H+  (cytosol)
   Genes: CylT014111-RA
   Note: Reaction included by getModelFromHomology

183. Phospholipase D (22:6(4Z,7Z,10Z,13Z,16Z,19Z)/16:0) (phosphatidylethanolamine)
   H2O + Phosphatidylethanolamine(22:6(4Z,7Z,10Z,13Z,16Z,19Z)/16:0) => 1-4,7,10,13,16,19-docosahexaenoyl-2-hexadecanoyl-sn-glycerol-3-phosphate + Ethanolamine + H+  (cytosol)
   Genes: CylT014111-RA
   Note: Reaction included by getModelFromHomology

184. Phospholipase D (22:6(4Z,7Z,10Z,13Z,16Z,19Z)/16:1(9Z)) (phosphatidylethanolamine)
   H2O + Phosphatidylethanolamine(22:6(4Z,7Z,10Z,13Z,16Z,19Z)/16:1(9Z)) => 1-4,7,10,13,16,19-docosahexaenoyl-2-9-hexadecenoyl-sn-glycerol-3-phosphate + Ethanolamine + H+  (cytosol)
   Genes: CylT014111-RA
   Note: Reaction included by getModelFromHomology

185. Phospholipase D (22:6(4Z,7Z,10Z,13Z,16Z,19Z)/18:0) (phosphatidylethanolamine)
   H2O + Phosphatidylethanolamine(22:6(4Z,7Z,10Z,13Z,16Z,19Z)/18:0) => 1-4,7,10,13,16,19-docosahexaenoyl-2-octadecanoyl-sn-glycerol-3-phosphate + Ethanolamine + H+  (cytosol)
   Genes: CylT014111-RA
   Note: Reaction included by getModelFromHomology

186. Phospholipase D (22:6(4Z,7Z,10Z,13Z,16Z,19Z)/18:1(9Z)) (phosphatidylethanolamine)
   H2O + Phosphatidylethanolamine(22:6(4Z,7Z,10Z,13Z,16Z,19Z)/18:1(9Z)) => 1-4,7,10,13,16,19-docosahexaenoyl-2-9-octadecenoyl-sn-glycerol-3-phosphate + Ethanolamine + H+  (cytosol)
   Genes: CylT014111-RA
   Note: Reaction included by getModelFromHomology

187. Phospholipase D (22:6(4Z,7Z,10Z,13Z,16Z,19Z)/20:5(5Z,8Z,11Z,14Z,17Z)) (phosphatidylethanolamine)
   H2O + Phosphatidylethanolamine(22:6(4Z,7Z,10Z,13Z,16Z,19Z)/20:5(5Z,8Z,11Z,14Z,17Z)) => 1-4,7,10,13,16,19-docosahexaenoyl-2-5,8,11,14,17-eicosapentaenoyl-sn-glycerol-3-phosphate + Ethanolamine + H+  (cytosol)
   Genes: CylT014111-RA
   Note: Reaction included by getModelFromHomology

188. Phospholipase D (22:6(4Z,7Z,10Z,13Z,16Z,19Z)/22:6(4Z,7Z,10Z,13Z,16Z,19Z)) (phosphatidylethanolamine)
   H2O + Phosphatidylethanolamine(22:6(4Z,7Z,10Z,13Z,16Z,19Z)/22:6(4Z,7Z,10Z,13Z,16Z,19Z)) => 1-4,7,10,13,16,19-docosahexaenoyl-2-4,7,10,13,16,19-docosahexaenoyl-sn-glycerol-3-phosphate + Ethanolamine + H+  (cytosol)
   Genes: CylT014111-RA
   Note: Reaction included by getModelFromHomology

189. Phospholipase D (14:0/18:2(9Z,12Z)) (phosphatidylethanolamine)
   H2O + Phosphatidylethanolamine(14:0/18:2(9Z,12Z)) => 1-tetradecanoyl-2-9,12-octadecadienoyl-sn-glycerol-3-phosphate + Ethanolamine + H+  (cytosol)
   Genes: CylT014111-RA
   Note: Reaction included by getModelFromHomology

190. Phospholipase D (16:0/18:2(9Z,12Z)) (phosphatidylethanolamine)
   H2O + Phosphatidylethanolamine(16:0/18:2(9Z,12Z)) => 1-hexadecanoyl-2-9,12-octadecadienoyl-sn-glycerol-3-phosphate + Ethanolamine + H+  (cytosol)
   Genes: CylT014111-RA
   Note: Reaction included by getModelFromHomology

191. Phospholipase D (16:1(9Z)/18:2(9Z,12Z)) (phosphatidylethanolamine)
   H2O + Phosphatidylethanolamine(16:1(9Z)/18:2(9Z,12Z)) => 1-9-hexadecenoyl-2-9,12-octadecadienoyl-sn-glycerol-3-phosphate + Ethanolamine + H+  (cytosol)
   Genes: CylT014111-RA
   Note: Reaction included by getModelFromHomology

192. Phospholipase D (18:0/18:2(9Z,12Z)) (phosphatidylethanolamine)
   H2O + Phosphatidylethanolamine(18:0/18:2(9Z,12Z)) => 1-octadecanoyl-2-9,12-octadecadienoyl-sn-glycerol-3-phosphate + Ethanolamine + H+  (cytosol)
   Genes: CylT014111-RA
   Note: Reaction included by getModelFromHomology

193. Phospholipase D (18:2(9Z,12Z)/14:0) (phosphatidylethanolamine)
   H2O + Phosphatidylethanolamine(18:2(9Z,12Z)/14:0) => 1-9,12-octadecadienoyl-2-tetradecanoyl-sn-glycerol-3-phosphate + Ethanolamine + H+  (cytosol)
   Genes: CylT014111-RA
   Note: Reaction included by getModelFromHomology

194. Phospholipase D (18:2(9Z,12Z)/16:0) (phosphatidylethanolamine)
   H2O + Phosphatidylethanolamine(18:2(9Z,12Z)/16:0) => 1-9,12-octadecadienoyl-2-hexadecanoyl-sn-glycerol-3-phosphate + Ethanolamine + H+  (cytosol)
   Genes: CylT014111-RA
   Note: Reaction included by getModelFromHomology

195. Phospholipase D (18:2(9Z,12Z)/16:1(9Z)) (phosphatidylethanolamine)
   H2O + Phosphatidylethanolamine(18:2(9Z,12Z)/16:1(9Z)) => 1-9,12-octadecadienoyl-2-9-hexadecenoyl-sn-glycerol-3-phosphate + Ethanolamine + H+  (cytosol)
   Genes: CylT014111-RA
   Note: Reaction included by getModelFromHomology

196. Phospholipase D (18:2(9Z,12Z)/18:0) (phosphatidylethanolamine)
   H2O + Phosphatidylethanolamine(18:2(9Z,12Z)/18:0) => 1-9,12-octadecadienoyl-2-octadecanoyl-sn-glycerol-3-phosphate + Ethanolamine + H+  (cytosol)
   Genes: CylT014111-RA
   Note: Reaction included by getModelFromHomology

197. Phospholipase D (18:2(9Z,12Z)/18:1(9Z)) (phosphatidylethanolamine)
   H2O + Phosphatidylethanolamine(18:2(9Z,12Z)/18:1(9Z)) => 1-9,12-octadecadienoyl-2-9-octadecenoyl-sn-glycerol-3-phosphate + Ethanolamine + H+  (cytosol)
   Genes: CylT014111-RA
   Note: Reaction included by getModelFromHomology

198. Phospholipase D (18:2(9Z,12Z)/18:2(9Z,12Z)) (phosphatidylethanolamine)
   H2O + Phosphatidylethanolamine(18:2(9Z,12Z)/18:2(9Z,12Z)) => 1,2-dioctadec-9-12-dienoyl-sn-glycerol 3-phosphate + Ethanolamine + H+  (cytosol)
   Genes: CylT014111-RA
   Note: Reaction included by getModelFromHomology

199. Phospholipase D (18:1(9Z)/18:2(9Z,12Z)) (phosphatidylethanolamine)
   H2O + Phosphatidylethanolamine(18:1(9Z)/18:2(9Z,12Z)) => 1-9-octadecenoyl-2-9,12-octadecadienoyl-sn-glycerol-3-phosphate + Ethanolamine + H+  (cytosol)
   Genes: CylT014111-RA
   Note: Reaction included by getModelFromHomology

200. Phospholipase D (18:2(9Z,12Z)/20:5(5Z,8Z,11Z,14Z,17Z)) (phosphatidylethanolamine)
   H2O + Phosphatidylethanolamine(18:2(9Z,12Z)/20:5(5Z,8Z,11Z,14Z,17Z)) => 1-9,12-octadecadienoyl-2-5,8,11,14,17-eicosapentaenoyl-sn-glycerol-3-phosphate + Ethanolamine + H+  (cytosol)
   Genes: CylT014111-RA
   Note: Reaction included by getModelFromHomology

201. Phospholipase D (18:2(9Z,12Z)/22:6(4Z,7Z,10Z,13Z,16Z,19Z)) (phosphatidylethanolamine)
   H2O + Phosphatidylethanolamine(18:2(9Z,12Z)/22:6(4Z,7Z,10Z,13Z,16Z,19Z)) => 1-9,12-octadecadienoyl-2-4,7,10,13,16,19-docosahexaenoyl-sn-glycerol-3-phosphate + Ethanolamine + H+  (cytosol)
   Genes: CylT014111-RA
   Note: Reaction included by getModelFromHomology

202. Phospholipase D (20:5(5Z,8Z,11Z,14Z,17Z)/18:2(9Z,12Z)) (phosphatidylethanolamine)
   H2O + Phosphatidylethanolamine(20:5(5Z,8Z,11Z,14Z,17Z)/18:2(9Z,12Z)) => 1-5,8,11,14,17-eicosapentaenoyl-2-9,12-octadecadienoyl-sn-glycerol-3-phosphate + Ethanolamine + H+  (cytosol)
   Genes: CylT014111-RA
   Note: Reaction included by getModelFromHomology

203. Phospholipase D (22:6(4Z,7Z,10Z,13Z,16Z,19Z)/18:2(9Z,12Z)) (phosphatidylethanolamine)
   H2O + Phosphatidylethanolamine(22:6(4Z,7Z,10Z,13Z,16Z,19Z)/18:2(9Z,12Z)) => 1-4,7,10,13,16,19-docosahexaenoyl-2-9,12-octadecadienoyl-sn-glycerol-3-phosphate + Ethanolamine + H+  (cytosol)
   Genes: CylT014111-RA
   Note: Reaction included by getModelFromHomology

204. Phospholipase D (14:0/18:3(6Z,9Z,12Z)) (phosphatidylethanolamine)
   H2O + Phosphatidylethanolamine(14:0/18:3(6Z,9Z,12Z)) => 1-tetradecanoyl-2-6,9,12-octadecatrienoyl-sn-glycerol-3-phosphate + Ethanolamine + H+  (cytosol)
   Genes: CylT014111-RA
   Note: Reaction included by getModelFromHomology

205. Phospholipase D (16:0/18:3(6Z,9Z,12Z)) (phosphatidylethanolamine)
   H2O + Phosphatidylethanolamine(16:0/18:3(6Z,9Z,12Z)) => 1-hexadecanoyl-2-6,9,12-octadecatrienoyl-sn-glycerol-3-phosphate + Ethanolamine + H+  (cytosol)
   Genes: CylT014111-RA
   Note: Reaction included by getModelFromHomology

206. Phospholipase D (16:1(9Z)/18:3(6Z,9Z,12Z)) (phosphatidylethanolamine)
   H2O + Phosphatidylethanolamine(16:1(9Z)/18:3(6Z,9Z,12Z)) => 1-9-hexadecenoyl-2-6,9,12-octadecatrienoyl-sn-glycerol-3-phosphate + Ethanolamine + H+  (cytosol)
   Genes: CylT014111-RA
   Note: Reaction included by getModelFromHomology

207. Phospholipase D (18:0/18:3(6Z,9Z,12Z)) (phosphatidylethanolamine)
   H2O + Phosphatidylethanolamine(18:0/18:3(6Z,9Z,12Z)) => 1-octadecanoyl-2-6,9,12-octadecatrienoyl-sn-glycerol-3-phosphate + Ethanolamine + H+  (cytosol)
   Genes: CylT014111-RA
   Note: Reaction included by getModelFromHomology

208. Phospholipase D (18:2(9Z,12Z)/18:3(6Z,9Z,12Z)) (phosphatidylethanolamine)
   H2O + Phosphatidylethanolamine(18:2(9Z,12Z)/18:3(6Z,9Z,12Z)) => 1-9,12-octadecadienoyl-2-6,9,12-octadecatrienoyl-sn-glycerol-3-phosphate + Ethanolamine + H+  (cytosol)
   Genes: CylT014111-RA
   Note: Reaction included by getModelFromHomology

209. Phospholipase D (18:1(9Z)/18:3(6Z,9Z,12Z)) (phosphatidylethanolamine)
   H2O + Phosphatidylethanolamine(18:1(9Z)/18:3(6Z,9Z,12Z)) => 1-9-octadecenoyl-2-6,9,12-octadecatrienoyl-sn-glycerol-3-phosphate + Ethanolamine + H+  (cytosol)
   Genes: CylT014111-RA
   Note: Reaction included by getModelFromHomology

210. Phospholipase D (20:5(5Z,8Z,11Z,14Z,17Z)/18:3(6Z,9Z,12Z)) (phosphatidylethanolamine)
   H2O + Phosphatidylethanolamine(20:5(5Z,8Z,11Z,14Z,17Z)/18:3(6Z,9Z,12Z)) => 1-5,8,11,14,17-eicosapentaenoyl-2-6,9,12-octadecatrienoyl-sn-glycerol-3-phosphate + Ethanolamine + H+  (cytosol)
   Genes: CylT014111-RA
   Note: Reaction included by getModelFromHomology

211. Phospholipase D (22:6(4Z,7Z,10Z,13Z,16Z,19Z)/18:3(6Z,9Z,12Z)) (phosphatidylethanolamine)
   H2O + Phosphatidylethanolamine(22:6(4Z,7Z,10Z,13Z,16Z,19Z)/18:3(6Z,9Z,12Z)) => 1-4,7,10,13,16,19-docosahexaenoyl-2-6,9,12-octadecatrienoyl-sn-glycerol-3-phosphate + Ethanolamine + H+  (cytosol)
   Genes: CylT014111-RA
   Note: Reaction included by getModelFromHomology

212. Phospholipase D (14:0/18:3(9Z,12Z,15Z)) (phosphatidylethanolamine)
   H2O + Phosphatidylethanolamine(14:0/18:3(9Z,12Z,15Z)) => 1-tetradecanoyl-2-9,12,15-octadecatrienoyl-sn-glycerol-3-phosphate + Ethanolamine + H+  (cytosol)
   Genes: CylT014111-RA
   Note: Reaction included by getModelFromHomology

213. Phospholipase D (16:0/18:3(9Z,12Z,15Z)) (phosphatidylethanolamine)
   H2O + Phosphatidylethanolamine(16:0/18:3(9Z,12Z,15Z)) => 1-hexadecanoyl-2-9,12,15-octadecatrienoyl-sn-glycerol-3-phosphate + Ethanolamine + H+  (cytosol)
   Genes: CylT014111-RA
   Note: Reaction included by getModelFromHomology

214. Phospholipase D (16:1(9Z)/18:3(9Z,12Z,15Z)) (phosphatidylethanolamine)
   H2O + Phosphatidylethanolamine(16:1(9Z)/18:3(9Z,12Z,15Z)) => 1-9-hexadecenoyl-2-9,12,15-octadecatrienoyl-sn-glycerol-3-phosphate + Ethanolamine + H+  (cytosol)
   Genes: CylT014111-RA
   Note: Reaction included by getModelFromHomology

215. Phospholipase D (18:0/18:3(9Z,12Z,15Z)) (phosphatidylethanolamine)
   H2O + Phosphatidylethanolamine(18:0/18:3(9Z,12Z,15Z)) => 1-octadecanoyl-2-9,12,15-octadecatrienoyl-sn-glycerol-3-phosphate + Ethanolamine + H+  (cytosol)
   Genes: CylT014111-RA
   Note: Reaction included by getModelFromHomology